A KEGG organism pathway
Organism: Bacillus thuringiensis serovar finitimus YBT-020 (Prokaryotes > Bacteria > Bacilli > Bacillus)
The steps and any description are KEGG's general ones. This genome's genes are matched to them by orthology.

Reactions
  (2S)-3-Sulfolactaldehyde => (S)-3-Sulfolactate. (2S)-3-Sulfolactaldehyde + NADP+ + H2O <=> (S)-3-Sulfolactate + NADPH + H+ (R11678, EC 1.2.1.97). Catalysed by 3-sulfolactaldehyde dehydrogenase: YBT020_11705.
  Links (2S)-3-Sulfolactaldehyde and (S)-3-Sulfolactate. (2S)-3-Sulfolactaldehyde + NAD+ + H2O <=> (S)-3-Sulfolactate + NADH + H+ (R11677, EC 1.2.1.97). Catalysed by 3-sulfolactaldehyde dehydrogenase: YBT020_11705.
  (2R)-3-Sulfolactate <=> 3-Sulfopyruvate. (2R)-3-Sulfolactate + NAD+ <=> 3-Sulfopyruvate + NADH + H+ (R07136, EC 1.1.1.37). Catalysed by malate dehydrogenase: YBT020_22580.

This pathway is Sulfoquinovose metabolism - Bacillus thuringiensis serovar finitimus YBT-020.
KEGG pathway btf00566
